mycolate biosynthesis in an organism or community that the file does not name
Subsystem of output_orthofinder_from_IAI1 (PaulineGHG/aucomana), a genome-scale metabolic model of an organism or community that the file does not name. It holds 18 reactions and 8 genes.

1. 3-oxo-meristoyl-[acyl-carrier protein] reductase (RXN-9536)
   a 3-oxotetradecanoyl-[acp] + NADPH + H+ → NADP+ + a (3R)-3-hydroxytetradecanoyl-[acp]  (cytosol)
   Genes: EcHS_A1215

2. beta-hydroxydecanoyl thioester dehydrase (RXN-9537)
   a (3R)-3-hydroxytetradecanoyl-[acp] → a (2E)-tetradec-2-enoyl-[acp] + H2O  (cytosol)
   Genes: EcHS_A1063

3. trans tetradec-2-enoyl-[acp] reductase (RXN-9662)
   a (2E)-tetradec-2-enoyl-[acp] + NADH + H+ → a myristoyl-[acp] + NAD+  (cytosol)
   Genes: EcHS_A1401

4. 3-oxo-palmitoyl-[acyl-carrier protein] synthase (RXN-9539)
   a myristoyl-[acp] + a malonyl-[acp] + H+ → a 3-oxohexadecanoyl-[acp] + CO2 + a soluble [acyl-carrier protein]  (cytosol)
   Genes: (EcHS_A1213) or (EcHS_A1217) or (EcHS_A2474)

5. 3-oxo-palmitoyl-[acyl-carrier protein] reductase (RXN-9540)
   NADPH + a 3-oxohexadecanoyl-[acp] + H+ → a (3R)-3-hydroxyhexadecanoyl-[acp] + NADP+  (cytosol)
   Genes: EcHS_A1215

6. beta-hydroxydecanoyl thioester dehydrase (4.2.1.61-RXN)
   a (3R)-3-hydroxyhexadecanoyl-[acp] → H2O + a (2E)-hexadec-2-enoyl-[acp]  (cytosol)
   Genes: EcHS_A1063

7. trans hexadecenoyl-[acp] reductase (RXN-9663)
   a (2E)-hexadec-2-enoyl-[acp] + NADH + H+ → a palmitoyl-[acp] + NAD+  (cytosol)
   Genes: EcHS_A1401

8. 3-oxo-stearoyl-[acyl-carrier protein] synthase (RXN-9632)
   a palmitoyl-[acp] + a malonyl-[acp] + H+ → a 3-oxooctadecanoyl-[acp] + CO2 + a soluble [acyl-carrier protein]  (cytosol)
   Genes: (EcHS_A1213) or (EcHS_A1217) or (EcHS_A2474)

9. 3-oxo-stearoyl-[acyl-carrier protein] reductase (RXN-9633)
   a 3-oxooctadecanoyl-[acp] + NADPH + H+ → a (3R)-3-hydroxyoctadecanoyl-[acp] + NADP+  (cytosol)
   Genes: EcHS_A1215

10. beta-hydroxydecanoyl thioester dehydrase (RXN-9634)
   a (3R)-3-hydroxyoctadecanoyl-[acp] → a (2E)-octadec-2-enoyl-[acp] + H2O  (cytosol)
   Genes: EcHS_A1063

11. trans-octadec-2-enoyl-[acyl-carrier-protein] reductase (RXN-9635)
   a (2E)-octadec-2-enoyl-[acp] + NADH + H+ → a stearoyl-[acp] + NAD+  (cytosol)
   Genes: EcHS_A1401

12. trehalose-6-phosphate phosphatase, biosynthetic (RXN1G-1435)
   6-O-α-mycolyl-trehalose 6-phosphate + H2O → α, α'-trehalose 6-α-mycolate + phosphate  (cytosol)
   Genes: EcHS_A1994

13. trehalose-6-phosphate phosphatase, biosynthetic (RXN1G-1436)
   6-O-cis-methoxy-mycolyl-trehalose 6-phosphate + H2O → trehalose-cis-methoxy-mono-mycolate + phosphate  (cytosol)
   Genes: EcHS_A1994

14. trehalose-6-phosphate phosphatase, biosynthetic (RXN1G-1437)
   6-O-trans-methoxy-mycolyl-trehalose 6-phosphate + H2O → trehalose-trans-methoxy-mono-mycolate + phosphate  (cytosol)
   Genes: EcHS_A1994

15. trehalose-6-phosphate phosphatase, biosynthetic (RXN1G-1438)
   6-O-cis-keto-mycolyl-trehalose 6-phosphate + H2O → trehalose-cis-keto-mono-mycolate + phosphate  (cytosol)
   Genes: EcHS_A1994

16. trehalose-6-phosphate phosphatase, biosynthetic (RXN1G-1439)
   6-O-trans-keto-mycolyl-trehalose 6-phosphate + H2O → trehalose-trans-keto-mono-mycolate + phosphate  (cytosol)
   Genes: EcHS_A1994

17. cis-cyclopropane-Δ19-37-hydroxy-38-methyl-C57:1-[acp] synthase (RXN1G-2544)
   S-adenosyl-L-methionine + a cis-delta19-37-methoxy-38-methyl-C57:1-[acp] → a cis-methoxy-C59-meroacyl-[acp] + S-adenosyl-L-homocysteine + H+  (cytosol)
   Genes: EcHS_A1741

18. cis-Δ21-39-hydroxy-40-methyl-C59:1-[acp] reductase (RXN1G-3641)
   S-adenosyl-L-methionine + a cis-delta21-39-oxo-40-methyl-C59:1-[acp] → a cis-keto-C60-meroacyl-[acp] + S-adenosyl-L-homocysteine + H+  (cytosol)
   Genes: EcHS_A1741

Genes: EcHS_A1063, EcHS_A1215, EcHS_A1213, EcHS_A1217, EcHS_A2474, EcHS_A1401, EcHS_A1994, EcHS_A1741